One subsystem of 1196184.3 (emmamglass/PATHGENN), a genome-scale metabolic model of Listeria monocytogenes serotype 1/2a str. 08-6997: 10 reactions and 12 genes.
The model file names no subsystems; reactions are grouped by the subsystem or pathway that their identifiers have in BiGG, VMH, KEGG or MetaCyc, so a group may be only a fragment of its pathway.
The model names genes by KEGG entries, such as lmn:LM5578_0354. These are probably homologs, not this organism's own genes.

reaction | equation | compartment | EC | gene rule | PMID
Hydroxyethylthiazole Kinase | 4-Methyl-5--2-hydroxyethyl-thiazole + ATP <-> 4-Methyl-5--2-phosphoethyl-thiazole + ADP + H+ | cytosol | 2.7.1.50 | lmn:LM5578_0354 | -
Tmp-Ppase | 4-Amino-2-methyl-5-diphosphomethylpyrimidine + H+ + 4-Methyl-5--2-phosphoethyl-thiazole <-> PPi + Thiamine phosphate | cytosol | 2.5.1.3 | lmn:LM5578_0356 | -
Rxnqt-4191.D | Thiamine phosphate + H2O -> Thiamin + Phosphate + H+ | cytosol | 3.1.3.-, 3.1.3.100, 3.1.3.2 | lmn:LM5578_1471 or psuu:Psuf_007680 or llm:llmg_1854 or lmo:lmo1819 or ach:Achl_0061 | -
Thiamine Pyrophosphokinase | ATP + Thiamin <-> AMP + TPP + H+ | cytosol | 2.7.6.2 | lmn:LM5578_2019 | -
Thiamin Diphosphate Phosphohydrolase | TPP + H2O <-> Phosphate + H+ + Thiamine phosphate | cytosol | 3.6.1.15 | lmn:LM5578_1471 or psuu:Psuf_007680 or lmo:lmo1819 or ach:Achl_0061 | -
ATP:thiamine phosphotransferase | ADP + Thiamine phosphate -> ATP + Thiamin | cytosol | 2.7.1.89 | mthd:A3224_15630 | -
Thiamin Hydrolase | Toxopyrimidine + 4-Methyl-5--2-hydroxyethyl-thiazole -> H2O + Thiamin | cytosol | 3.5.99.2 | lmn:LM5578_0353 | -
1-Deoxy-D-Xylulose-5-Phosphate Synthase | Pyruvate + H+ + Glyceraldehyde3-phosphate -> CO2 + 1-deoxy-D-xylulose5-phosphate | cytosol | 2.2.1.7 | lmo:lmo1365 | -
Hydroxymethylpyrimidine Kinase (Phosphorylating) | ATP + Toxopyrimidine <-> ADP + H+ + 4-Amino-5-phosphomethyl-2-methylpyrimidine | cytosol | 2.7.1.49 | lmn:LM5578_0355 | -
Hydroxymethylpyrimidine Phosphokinase | 4-Amino-5-phosphomethyl-2-methylpyrimidine + ATP <-> ADP + 4-Amino-2-methyl-5-diphosphomethylpyrimidine | cytosol | 2.7.4.7 | lmn:LM5578_0355 | -

Genes: lmn:LM5578_1471, psuu:Psuf_007680, llm:llmg_1854, lmo:lmo1819, ach:Achl_0061, mthd:A3224_15630, lmn:LM5578_0354, lmn:LM5578_0353, lmn:LM5578_2019, lmo:lmo1365, lmn:LM5578_0356, lmn:LM5578_0355

Subsystem: Thiamine metabolism